One subsystem of Bacillus subtilis subsp. subtilis str. 168 (cnapy-org/metabolic-pathway-maps), a genome-scale metabolic model of Bacillus subtilis subsp. subtilis str. 168: 13 reactions and 15 genes.

- 2,3-Dihydrodipicolinate + Nicotinamide adenine dinucleotide => Dipicolinate + H+ + Nicotinamide adenine dinucleotide - reduced in the cytosol. Dipicolinate synthase (EC 1.3.1), encoded by spoVFA and spoVFB.
- ATP + H2O => ADP + H+ + Phosphate in the cytosol. ATP maintenance requirement (EC 3.6.1.15, 3.6.1.3, 3.6.1.5), no gene assigned.
- H2O + Penicillin <=> H+ + Penicilloic acid in the cytosol. Beta lactamase (EC 3.5.2.6), encoded by penP or ybxI.
- 2 Hydrogen peroxide => 2 H2O + O2 in the cytosol. Catalase (EC 1.11.1.21, 1.11.1.6), encoded by katE or katA or katX.
- Choline + Flavin adenine dinucleotide oxidized => Betaine aldehyde + Flavin adenine dinucleotide reduced in the cytosol. Choline dehydrogenase  FAD dependent (EC 1.1.99.1), encoded by gbsB.
- Betaine aldehyde + H2O + Nicotinamide adenine dinucleotide => Glycine betaine + 2 H+ + Nicotinamide adenine dinucleotide - reduced in the cytosol. Betaine-aldehyde dehydrogenase (EC 1.2.1.8), encoded by gbsA.
- ATP + L-Glutamate + TRNA (Glu) => AMP + L-Glutamyl-tRNA(Glu) + Diphosphate in the cytosol. Glutamyl-tRNA synthetase (EC 6.1.1, 6.1.1.17, 6.1.1.24), encoded by gltX.
- Oxidized glutathione + 2 H2O <=> 2 Reduced glutathione + Hydrogen peroxide in the extracellular space. Glutathione peroxidase, encoded by bsaA.
- CO2 + H2O <=> H+ + Bicarbonate in the cytosol. HCO3 equilibration reaction (EC 4.2.1.1), no gene assigned.
- ATP + L-Methionine + TRNA(Met) => AMP + L-Methionyl-tRNA (Met) + Diphosphate in the cytosol. Methionyl-tRNA synthetase (EC 6.1.1.10), encoded by metS.
- 10-Formyltetrahydrofolate + L-Methionyl-tRNA (Met) => N-Formylmethionyl-tRNA + 5,6,7,8-Tetrahydrofolate in the cytosol. Methionyl tRNA formyltransferase (EC 2.1.2.9), encoded by fmt.
- H2O + H+ + Penicillin => 6 Aminopenicillanate + Formate in the cytosol. Penicillin acylase, encoded by yxeI.
- 2 H+ <=> Hydrogen peroxide + O2 in the cytosol. Superoxide dismutase, encoded by sodA.

Genes: spoVFA, spoVFB, gbsA, penP, ybxI, katE, katA, katX, gbsB, fmt, gltX, bsaA, metS, yxeI, sodA

Subsystem: Other function